A KEGG organism pathway
Organism: Streptomyces huasconensis (Prokaryotes > Bacteria > Actinomycetota > Streptomyces)
Projected from a reference pathway through KEGG orthologs, so not all of it need apply to this organism.

Reaction sequence 1 (genes listed for only part of it)
(1) Palmitoyl-CoA => trans-Hexadec-2-enoyl-CoA. Palmitoyl-CoA + FAD <=> trans-Hexadec-2-enoyl-CoA + FADH2 (R01279, EC 1.3.8.7, 1.3.8.8). Catalysed by acyl-CoA dehydrogenase: J2N69_02460, J2N69_06680, J2N69_28740, J2N69_34625; long-chain-acyl-CoA dehydrogenase: J2N69_12610, J2N69_32665.
(2) trans-Hexadec-2-enoyl-CoA <=> (S)-3-Hydroxyhexadecanoyl-CoA. (S)-3-Hydroxyhexadecanoyl-CoA <=> trans-Hexadec-2-enoyl-CoA + H2O (R04738, EC 4.2.1.17). Catalysed by enoyl-CoA hydratase: J2N69_25980; 3-hydroxyacyl-CoA dehydrogenase / enoyl-CoA hydratase / 3-hydroxybutyryl-CoA epimerase: J2N69_32675.
(3) (S)-3-Hydroxyhexadecanoyl-CoA <=> 3-Oxopalmitoyl-CoA. (S)-3-Hydroxyhexadecanoyl-CoA + NAD+ <=> 3-Oxopalmitoyl-CoA + NADH + H+ (R04737, EC 1.1.1.35). Catalysed by 3-hydroxyacyl-CoA dehydrogenase / enoyl-CoA hydratase / 3-hydroxybutyryl-CoA epimerase: J2N69_32675.
(4) 3-Oxopalmitoyl-CoA <=> Tetradecanoyl-CoA + Acetyl-CoA. Tetradecanoyl-CoA + Acetyl-CoA <=> CoA + 3-Oxopalmitoyl-CoA (R03991, EC 2.3.1.16). Catalysed by acetyl-CoA acyltransferase: J2N69_04625, J2N69_10200, J2N69_29295.
(5) Tetradecanoyl-CoA => trans-Tetradec-2-enoyl-CoA. Tetradecanoyl-CoA + FAD <=> trans-Tetradec-2-enoyl-CoA + FADH2 (R03990, EC 1.3.8.7, 1.3.8.8). Catalysed by acyl-CoA dehydrogenase: J2N69_02460, J2N69_06680, J2N69_28740, J2N69_34625; long-chain-acyl-CoA dehydrogenase: J2N69_12610, J2N69_32665.
(6) trans-Tetradec-2-enoyl-CoA <=> (S)-3-Hydroxytetradecanoyl-CoA. (S)-3-Hydroxytetradecanoyl-CoA <=> trans-Tetradec-2-enoyl-CoA + H2O (R04740, EC 4.2.1.17). Catalysed by enoyl-CoA hydratase: J2N69_25980; 3-hydroxyacyl-CoA dehydrogenase / enoyl-CoA hydratase / 3-hydroxybutyryl-CoA epimerase: J2N69_32675.
(7) (S)-3-Hydroxytetradecanoyl-CoA <=> 3-Oxotetradecanoyl-CoA. (S)-3-Hydroxytetradecanoyl-CoA + NAD+ <=> 3-Oxotetradecanoyl-CoA + NADH (R04739, EC 1.1.1.35). Catalysed by 3-hydroxyacyl-CoA dehydrogenase / enoyl-CoA hydratase / 3-hydroxybutyryl-CoA epimerase: J2N69_32675.
(8) 3-Oxotetradecanoyl-CoA <=> Lauroyl-CoA + Acetyl-CoA. Lauroyl-CoA + Acetyl-CoA <=> CoA + 3-Oxotetradecanoyl-CoA (R03858, EC 2.3.1.16). Catalysed by acetyl-CoA acyltransferase: J2N69_04625, J2N69_10200, J2N69_29295.
(9) Lauroyl-CoA => 2-trans-Dodecenoyl-CoA. Lauroyl-CoA + FAD <=> 2-trans-Dodecenoyl-CoA + FADH2 (R03857, EC 1.3.8.7, 1.3.8.8). Catalysed by acyl-CoA dehydrogenase: J2N69_02460, J2N69_06680, J2N69_28740, J2N69_34625; long-chain-acyl-CoA dehydrogenase: J2N69_12610, J2N69_32665.
(10) 2-trans-Dodecenoyl-CoA <=> (S)-3-Hydroxydodecanoyl-CoA. (S)-3-Hydroxydodecanoyl-CoA <=> 2-trans-Dodecenoyl-CoA + H2O (R04170, EC 4.2.1.17). Catalysed by enoyl-CoA hydratase: J2N69_25980; 3-hydroxyacyl-CoA dehydrogenase / enoyl-CoA hydratase / 3-hydroxybutyryl-CoA epimerase: J2N69_32675.
(11) (S)-3-Hydroxydodecanoyl-CoA <=> 3-Oxododecanoyl-CoA. (S)-3-Hydroxydodecanoyl-CoA + NAD+ <=> 3-Oxododecanoyl-CoA + NADH + H+ (R04741, EC 1.1.1.35). Catalysed by 3-hydroxyacyl-CoA dehydrogenase / enoyl-CoA hydratase / 3-hydroxybutyryl-CoA epimerase: J2N69_32675.
(12) 3-Oxododecanoyl-CoA <=> Decanoyl-CoA + Acetyl-CoA. Decanoyl-CoA + Acetyl-CoA <=> CoA + 3-Oxododecanoyl-CoA (R04742, EC 2.3.1.16). Catalysed by acetyl-CoA acyltransferase: J2N69_04625, J2N69_10200, J2N69_29295.
(13) Decanoyl-CoA => trans-Dec-2-enoyl-CoA. Decanoyl-CoA + FAD <=> trans-Dec-2-enoyl-CoA + FADH2 (R04754, EC 1.3.8.7, 1.3.8.8). Catalysed by acyl-CoA dehydrogenase: J2N69_02460, J2N69_06680, J2N69_28740, J2N69_34625; long-chain-acyl-CoA dehydrogenase: J2N69_12610, J2N69_32665.
(14) trans-Dec-2-enoyl-CoA <=> (S)-Hydroxydecanoyl-CoA. (S)-Hydroxydecanoyl-CoA <=> trans-Dec-2-enoyl-CoA + H2O (R04744, EC 4.2.1.17). Catalysed by enoyl-CoA hydratase: J2N69_25980; 3-hydroxyacyl-CoA dehydrogenase / enoyl-CoA hydratase / 3-hydroxybutyryl-CoA epimerase: J2N69_32675.
(15) (S)-Hydroxydecanoyl-CoA <=> 3-Oxodecanoyl-CoA. Reaction R04743. No gene is listed for this step.
(16) 3-Oxodecanoyl-CoA <=> Octanoyl-CoA + Acetyl-CoA. Octanoyl-CoA + Acetyl-CoA <=> CoA + 3-Oxodecanoyl-CoA (R03778, EC 2.3.1.16). Catalysed by acetyl-CoA acyltransferase: J2N69_04625, J2N69_10200, J2N69_29295.
(17) Octanoyl-CoA => trans-Oct-2-enoyl-CoA. Octanoyl-CoA + FAD <=> trans-Oct-2-enoyl-CoA + FADH2 (R03777, EC 1.3.8.7, 1.3.8.8). Catalysed by acyl-CoA dehydrogenase: J2N69_02460, J2N69_06680, J2N69_28740, J2N69_34625; long-chain-acyl-CoA dehydrogenase: J2N69_12610, J2N69_32665.
(18) trans-Oct-2-enoyl-CoA <=> (S)-3-Hydroxyoctanoyl-CoA. (S)-3-Hydroxyoctanoyl-CoA <=> trans-Oct-2-enoyl-CoA + H2O (R04746, EC 4.2.1.17). Catalysed by enoyl-CoA hydratase: J2N69_25980; 3-hydroxyacyl-CoA dehydrogenase / enoyl-CoA hydratase / 3-hydroxybutyryl-CoA epimerase: J2N69_32675.
(19) (S)-3-Hydroxyoctanoyl-CoA <=> 3-Oxooctanoyl-CoA. (S)-3-Hydroxyoctanoyl-CoA + NAD+ <=> 3-Oxooctanoyl-CoA + NADH + H+ (R04745, EC 1.1.1.35). Catalysed by 3-hydroxyacyl-CoA dehydrogenase / enoyl-CoA hydratase / 3-hydroxybutyryl-CoA epimerase: J2N69_32675.
(20) 3-Oxooctanoyl-CoA <=> Hexanoyl-CoA + Acetyl-CoA. Hexanoyl-CoA + Acetyl-CoA <=> CoA + 3-Oxooctanoyl-CoA (R04747, EC 2.3.1.16). Catalysed by acetyl-CoA acyltransferase: J2N69_04625, J2N69_10200, J2N69_29295.
(21) Hexanoyl-CoA => trans-Hex-2-enoyl-CoA. Hexanoyl-CoA + FAD <=> trans-Hex-2-enoyl-CoA + FADH2 (R04751, EC 1.3.8.7, 1.3.8.8). Catalysed by acyl-CoA dehydrogenase: J2N69_02460, J2N69_06680, J2N69_28740, J2N69_34625; long-chain-acyl-CoA dehydrogenase: J2N69_12610, J2N69_32665.
(22) trans-Hex-2-enoyl-CoA <=> (S)-Hydroxyhexanoyl-CoA. (S)-Hydroxyhexanoyl-CoA <=> trans-Hex-2-enoyl-CoA + H2O (R04749, EC 4.2.1.17). Catalysed by enoyl-CoA hydratase: J2N69_25980; 3-hydroxyacyl-CoA dehydrogenase / enoyl-CoA hydratase / 3-hydroxybutyryl-CoA epimerase: J2N69_32675.
(23) (S)-Hydroxyhexanoyl-CoA <=> 3-Oxohexanoyl-CoA. (S)-Hydroxyhexanoyl-CoA + NAD+ <=> 3-Oxohexanoyl-CoA + NADH + H+ (R04748, EC 1.1.1.35). Catalysed by 3-hydroxyacyl-CoA dehydrogenase / enoyl-CoA hydratase / 3-hydroxybutyryl-CoA epimerase: J2N69_32675.
(24) 3-Oxohexanoyl-CoA <=> Butanoyl-CoA + Acetyl-CoA. Acetyl-CoA + Butanoyl-CoA <=> CoA + 3-Oxohexanoyl-CoA (R01177, EC 2.3.1.16, 2.3.1.9). Catalysed by acetyl-CoA C-acetyltransferase: J2N69_10315, J2N69_14340, J2N69_25615, J2N69_32355, J2N69_32670, J2N69_34810; acetyl-CoA acyltransferase: J2N69_04625, J2N69_10200, J2N69_29295.
(25) Butanoyl-CoA <=> Crotonoyl-CoA. Butanoyl-CoA + FAD <=> FADH2 + Crotonoyl-CoA (R01175, EC 1.3.8.7). Catalysed by acyl-CoA dehydrogenase: J2N69_02460, J2N69_06680, J2N69_28740, J2N69_34625.
(26) Crotonoyl-CoA <=> (S)-3-Hydroxybutanoyl-CoA. (S)-3-Hydroxybutanoyl-CoA <=> Crotonoyl-CoA + H2O (R03026, EC 4.2.1.17). Catalysed by enoyl-CoA hydratase: J2N69_25980; 3-hydroxyacyl-CoA dehydrogenase / enoyl-CoA hydratase / 3-hydroxybutyryl-CoA epimerase: J2N69_32675.
(27) (S)-3-Hydroxybutanoyl-CoA <=> Acetoacetyl-CoA. (S)-3-Hydroxybutanoyl-CoA + NAD+ <=> Acetoacetyl-CoA + NADH + H+ (R01975, EC 1.1.1.35). Catalysed by 3-hydroxyacyl-CoA dehydrogenase / enoyl-CoA hydratase / 3-hydroxybutyryl-CoA epimerase: J2N69_32675.
(28) Acetoacetyl-CoA <=> Acetyl-CoA. 2 Acetyl-CoA <=> CoA + Acetoacetyl-CoA (R00238, EC 2.3.1.16, 2.3.1.9). Catalysed by acetyl-CoA C-acetyltransferase: J2N69_10315, J2N69_14340, J2N69_25615, J2N69_32355, J2N69_32670, J2N69_34810; acetyl-CoA acyltransferase: J2N69_04625, J2N69_10200, J2N69_29295.

Reaction sequence 2 (genes listed for only part of it)
(1) Acetyl-CoA => Malonyl-CoA. ATP + Acetyl-CoA + HCO3- <=> ADP + Orthophosphate + Malonyl-CoA (R00742, EC 6.4.1.2). Catalysed by acetyl-CoA/propionyl-CoA/long-chain acyl-CoA carboxylase, biotin carboxylase, biotin carboxyl carrier protein: J2N69_23175.
(2) Malonyl-CoA => Malonyl-[acyl-carrier protein]. Malonyl-CoA + Acyl-carrier protein <=> CoA + Malonyl-[acyl-carrier protein] (R01626, EC 2.3.1.39). Catalysed by [acyl-carrier-protein] S-malonyltransferase: J2N69_10575.
(3) From the substrate of step 1: Acetyl-CoA => Acetyl-[acyl-carrier protein]. Reaction R01624. No gene is listed for this step.
(4) Acetyl-[acyl-carrier protein] + Malonyl-[acyl-carrier protein] => Acetoacetyl-[acp]. Acetyl-[acyl-carrier protein] + Malonyl-[acyl-carrier protein] <=> Acetoacetyl-[acp] + CO2 + Acyl-carrier protein (R04355, EC 2.3.1.179). Catalysed by 3-oxoacyl-[acyl-carrier-protein] synthase II: J2N69_00815, fabF (J2N69_10590), J2N69_15090, J2N69_15100, J2N69_20390, J2N69_20430.
Alternative to steps 3-4: Acetyl-CoA + Malonyl-[acyl-carrier protein] => Acetoacetyl-[acp]. Acetyl-CoA + Malonyl-[acyl-carrier protein] <=> Acetoacetyl-[acp] + CoA + CO2 (R10707, EC 2.3.1.180). Catalysed by 3-oxoacyl-[acyl-carrier-protein] synthase III: J2N69_00185, J2N69_10580, J2N69_23940, J2N69_31100, J2N69_32035, J2N69_35935.

Further reactions
Acetoacetyl-[acp] => (3R)-3-Hydroxybutanoyl-[acyl-carrier protein]. (3R)-3-Hydroxybutanoyl-[acyl-carrier protein] + NADP+ <=> Acetoacetyl-[acp] + NADPH + H+ (R04533, EC 1.1.1.100). Catalysed by 3-oxoacyl-[acyl-carrier protein] reductase: J2N69_00450, fabG (J2N69_04710), fabG (J2N69_07405), J2N69_07555, fabG (J2N69_15150), J2N69_20415, J2N69_20470, J2N69_27505, J2N69_28375, J2N69_28435, J2N69_30775, J2N69_32345.
(3R)-3-Hydroxybutanoyl-[acyl-carrier protein] => But-2-enoyl-[acyl-carrier protein]. (3R)-3-Hydroxybutanoyl-[acyl-carrier protein] <=> But-2-enoyl-[acyl-carrier protein] + H2O (R04428, EC 4.2.1.59). Catalysed by 3-hydroxyacyl-[acyl-carrier-protein] dehydratase: J2N69_15140, J2N69_15145.
Butyryl-[acp] + Malonyl-[acyl-carrier protein] => 3-Oxohexanoyl-[acp]. Butyryl-[acp] + Malonyl-[acyl-carrier protein] <=> 3-Oxohexanoyl-[acp] + CO2 + Acyl-carrier protein (R04952, EC 2.3.1.179). Catalysed by 3-oxoacyl-[acyl-carrier-protein] synthase II: J2N69_00815, fabF, J2N69_15090, J2N69_15100, J2N69_20390, J2N69_20430.
3-Oxohexanoyl-[acp] => (3R)-3-Hydroxyhexanoyl-[acyl-carrier protein]. (3R)-3-Hydroxyhexanoyl-[acyl-carrier protein] + NADP+ <=> 3-Oxohexanoyl-[acp] + NADPH + H+ (R04953, EC 1.1.1.100). Catalysed by 3-oxoacyl-[acyl-carrier protein] reductase: J2N69_00450, fabG, J2N69_07555, J2N69_20415, J2N69_20470, J2N69_27505, J2N69_28375, J2N69_28435, J2N69_30775, J2N69_32345.
(3R)-3-Hydroxyhexanoyl-[acyl-carrier protein] => trans-Hex-2-enoyl-[acp]. (3R)-3-Hydroxyhexanoyl-[acyl-carrier protein] <=> trans-Hex-2-enoyl-[acp] + H2O (R04954, EC 4.2.1.59). Catalysed by 3-hydroxyacyl-[acyl-carrier-protein] dehydratase: J2N69_15140, J2N69_15145.
Hexanoyl-[acp] + Malonyl-[acyl-carrier protein] => 3-Oxooctanoyl-[acp]. Hexanoyl-[acp] + Malonyl-[acyl-carrier protein] <=> 3-Oxooctanoyl-[acp] + CO2 + Acyl-carrier protein (R04957, EC 2.3.1.179). Catalysed by 3-oxoacyl-[acyl-carrier-protein] synthase II: J2N69_00815, fabF, J2N69_15090, J2N69_15100, J2N69_20390, J2N69_20430.
3-Oxooctanoyl-[acp] => (3R)-3-Hydroxyoctanoyl-[acyl-carrier protein]. (3R)-3-Hydroxyoctanoyl-[acyl-carrier protein] + NADP+ <=> 3-Oxooctanoyl-[acp] + NADPH + H+ (R04536, EC 1.1.1.100). Catalysed by 3-oxoacyl-[acyl-carrier protein] reductase: J2N69_00450, fabG, J2N69_07555, J2N69_20415, J2N69_20470, J2N69_27505, J2N69_28375, J2N69_28435, J2N69_30775, J2N69_32345.
(3R)-3-Hydroxyoctanoyl-[acyl-carrier protein] => trans-Oct-2-enoyl-[acp]. (3R)-3-Hydroxyoctanoyl-[acyl-carrier protein] <=> trans-Oct-2-enoyl-[acp] + H2O (R04537, EC 4.2.1.59). Catalysed by 3-hydroxyacyl-[acyl-carrier-protein] dehydratase: J2N69_15140, J2N69_15145.
Octanoyl-[acp] + Malonyl-[acyl-carrier protein] => 3-Oxodecanoyl-[acp]. Octanoyl-[acp] + Malonyl-[acyl-carrier protein] <=> 3-Oxodecanoyl-[acp] + CO2 + Acyl-carrier protein (R04960, EC 2.3.1.179). Catalysed by 3-oxoacyl-[acyl-carrier-protein] synthase II: J2N69_00815, fabF, J2N69_15090, J2N69_15100, J2N69_20390, J2N69_20430.
3-Oxodecanoyl-[acp] => (3R)-3-Hydroxydecanoyl-[acyl-carrier protein]. (3R)-3-Hydroxydecanoyl-[acyl-carrier protein] + NADP+ <=> 3-Oxodecanoyl-[acp] + NADPH (R04534, EC 1.1.1.100). Catalysed by 3-oxoacyl-[acyl-carrier protein] reductase: J2N69_00450, fabG, J2N69_07555, J2N69_20415, J2N69_20470, J2N69_27505, J2N69_28375, J2N69_28435, J2N69_30775, J2N69_32345.
(3R)-3-Hydroxydecanoyl-[acyl-carrier protein] => trans-Dec-2-enoyl-[acp]. (3R)-3-Hydroxydecanoyl-[acyl-carrier protein] <=> trans-Dec-2-enoyl-[acp] + H2O (R04535, EC 4.2.1.59). Catalysed by 3-hydroxyacyl-[acyl-carrier-protein] dehydratase: J2N69_15140, J2N69_15145.
Decanoyl-[acp] + Malonyl-[acyl-carrier protein] => 3-Oxododecanoyl-[acp]. Decanoyl-[acp] + Malonyl-[acyl-carrier protein] <=> 3-Oxododecanoyl-[acp] + CO2 + Acyl-carrier protein (R04963, EC 2.3.1.179). Catalysed by 3-oxoacyl-[acyl-carrier-protein] synthase II: J2N69_00815, fabF, J2N69_15090, J2N69_15100, J2N69_20390, J2N69_20430.
3-Oxododecanoyl-[acp] => (3R)-3-Hydroxydodecanoyl-[acyl-carrier protein]. (3R)-3-Hydroxydodecanoyl-[acyl-carrier protein] + NADP+ <=> 3-Oxododecanoyl-[acp] + NADPH + H+ (R04964, EC 1.1.1.100). Catalysed by 3-oxoacyl-[acyl-carrier protein] reductase: J2N69_00450, fabG, J2N69_07555, J2N69_20415, J2N69_20470, J2N69_27505, J2N69_28375, J2N69_28435, J2N69_30775, J2N69_32345.
(3R)-3-Hydroxydodecanoyl-[acyl-carrier protein] => trans-Dodec-2-enoyl-[acp]. (3R)-3-Hydroxydodecanoyl-[acyl-carrier protein] <=> trans-Dodec-2-enoyl-[acp] + H2O (R04965, EC 4.2.1.59). Catalysed by 3-hydroxyacyl-[acyl-carrier-protein] dehydratase: J2N69_15140, J2N69_15145.
Dodecanoyl-[acyl-carrier protein] + Malonyl-[acyl-carrier protein] => 3-Oxotetradecanoyl-[acp]. Dodecanoyl-[acyl-carrier protein] + Malonyl-[acyl-carrier protein] <=> 3-Oxotetradecanoyl-[acp] + CO2 + Acyl-carrier protein (R04726, EC 2.3.1.179). Catalysed by 3-oxoacyl-[acyl-carrier-protein] synthase II: J2N69_00815, fabF, J2N69_15090, J2N69_15100, J2N69_20390, J2N69_20430.
3-Oxotetradecanoyl-[acp] => (3R)-3-Hydroxytetradecanoyl-[acyl-carrier protein]. (3R)-3-Hydroxytetradecanoyl-[acyl-carrier protein] + NADP+ <=> 3-Oxotetradecanoyl-[acp] + NADPH + H+ (R04566, EC 1.1.1.100). Catalysed by 3-oxoacyl-[acyl-carrier protein] reductase: J2N69_00450, fabG, J2N69_07555, J2N69_20415, J2N69_20470, J2N69_27505, J2N69_28375, J2N69_28435, J2N69_30775, J2N69_32345.
(3R)-3-Hydroxytetradecanoyl-[acyl-carrier protein] => trans-Tetradec-2-enoyl-[acp]. (3R)-3-Hydroxytetradecanoyl-[acyl-carrier protein] <=> trans-Tetradec-2-enoyl-[acp] + H2O (R04568, EC 4.2.1.59). Catalysed by 3-hydroxyacyl-[acyl-carrier-protein] dehydratase: J2N69_15140, J2N69_15145.
Tetradecanoyl-[acp] + Malonyl-[acyl-carrier protein] => 3-Oxohexadecanoyl-[acp]. Tetradecanoyl-[acp] + Malonyl-[acyl-carrier protein] <=> 3-Oxohexadecanoyl-[acp] + CO2 + Acyl-carrier protein (R04968, EC 2.3.1.179). Catalysed by 3-oxoacyl-[acyl-carrier-protein] synthase II: J2N69_00815, fabF, J2N69_15090, J2N69_15100, J2N69_20390, J2N69_20430.
3-Oxohexadecanoyl-[acp] => (3R)-3-Hydroxypalmitoyl-[acyl-carrier protein]. (3R)-3-Hydroxypalmitoyl-[acyl-carrier protein] + NADP+ <=> 3-Oxohexadecanoyl-[acp] + NADPH + H+ (R04543, EC 1.1.1.100). Catalysed by 3-oxoacyl-[acyl-carrier protein] reductase: J2N69_00450, fabG, J2N69_07555, J2N69_20415, J2N69_20470, J2N69_27505, J2N69_28375, J2N69_28435, J2N69_30775, J2N69_32345.
(3R)-3-Hydroxypalmitoyl-[acyl-carrier protein] => trans-Hexadec-2-enoyl-[acp]. (3R)-3-Hydroxypalmitoyl-[acyl-carrier protein] <=> trans-Hexadec-2-enoyl-[acp] + H2O (R04544, EC 4.2.1.59). Catalysed by 3-hydroxyacyl-[acyl-carrier-protein] dehydratase: J2N69_15140, J2N69_15145.
Hexadecanoic acid => Palmitoyl-CoA. ATP + Hexadecanoic acid + CoA <=> AMP + Palmitoyl-CoA + Diphosphate (R01280, EC 6.2.1.3). Catalysed by long-chain-fatty-acid---CoA ligase: J2N69_01155, J2N69_06690, J2N69_09185, J2N69_11635, J2N69_12395, J2N69_21375, J2N69_31980, J2N69_33235, J2N69_34735.
Hexadecanoyl-[acp] => 3-Oxostearoyl-[acp]. Hexadecanoyl-[acp] + Malonyl-[acyl-carrier protein] <=> 3-Oxostearoyl-[acp] + Acyl-carrier protein + CO2 (R07762, EC 2.3.1.179). Catalysed by 3-oxoacyl-[acyl-carrier-protein] synthase II: J2N69_00815, fabF, J2N69_15090, J2N69_15100, J2N69_20390, J2N69_20430.
3-Oxostearoyl-[acp] => (3R)-3-Hydroxyoctadecanoyl-[acyl-carrier protein]. 3-Oxostearoyl-[acp] + NADPH + H+ <=> (3R)-3-Hydroxyoctadecanoyl-[acyl-carrier protein] + NADP+ (R07763, EC 1.1.1.100). Catalysed by 3-oxoacyl-[acyl-carrier protein] reductase: J2N69_00450, fabG, J2N69_07555, J2N69_20415, J2N69_20470, J2N69_27505, J2N69_28375, J2N69_28435, J2N69_30775, J2N69_32345.
(3R)-3-Hydroxyoctadecanoyl-[acyl-carrier protein] => (2E)-Octadecenoyl-[acp]. (3R)-3-Hydroxyoctadecanoyl-[acyl-carrier protein] <=> (2E)-Octadecenoyl-[acp] + H2O (R07764, EC 2.3.1.-, 4.2.1.-). Catalysed by 3-hydroxyacyl-[acyl-carrier-protein] dehydratase: J2N69_15140, J2N69_15145.
Links Octadecanoyl-[acyl-carrier protein] and Oleoyl-[acyl-carrier protein]. Octadecanoyl-[acyl-carrier protein] + 2 Reduced ferredoxin + Oxygen + 2 H+ <=> Oleoyl-[acyl-carrier protein] + 2 Oxidized ferredoxin + 2 H2O (R03370, EC 1.14.19.2). Catalysed by acyl-[acyl-carrier protein] desaturase: J2N69_32495, J2N69_32585.
Links Stearoyl-CoA and Oleoyl-CoA. Stearoyl-CoA + 2 Ferrocytochrome b5 + Oxygen + 2 H+ <=> Oleoyl-CoA + 2 Ferricytochrome b5 + 2 H2O (R02222, EC 1.14.19.1). Catalysed by stearoyl-CoA desaturase (Delta-9 desaturase): J2N69_14610.

The pathway described above: Fatty acid metabolism - Streptomyces huasconensis
KEGG pathway shk01212
Class: Pathway map

Modules complete in this genome
beta-Oxidation, acyl-CoA synthesis (M00086)
beta-Oxidation (M00087)
